Biotin metabolism in Staphylococcus aureus M1565
Subsystem of AGORA2 Staphylococcus aureus M1565, a genome-scale metabolic model of Staphylococcus aureus M1565, version 2.01. It holds 4 reactions and 5 genes.

- L-alanine + proton + Pimeloyl-CoA <-> 8-Amino-7-oxononanoate + Carbon dioxide + Coenzyme A in the cytosol. 8-amino-7-oxononanoate synthase (EC 2.3.1.47), no gene assigned.
- 8-Amino-7-oxononanoate + S-Adenosyl-L-methionine <-> S-Adenosyl-4-methylthio-2-oxobutanoate + 7,8-Diaminononanoate in the cytosol. adenosylmethionine-8-amino-7-oxononanoate transaminase (EC 2.6.1.62), encoded by 1158505.3.673.peg.
- Holocarboxylase (biotin covalent bound to Lys residue of apoC) + ATP + Bicarbonate -> ADP + Carboxybiotin-carboxyl-carrier protein + proton + hydrogenphosphate in the cytosol. biotin-carboxyl-carrier-protein:carbon-dioxide ligase (ADP-forming), encoded by UEQ_RS16105 and UEQ_RS16755 and unknown gene and UEQ_RS16750.
- S-Adenosyl-L-methionine + Dethiobiotin + Sulfur -> Biotin + 5-Deoxyadenosine + proton + L-methionine in the cytosol. Biotin synthase (EC 2.8.1.6), encoded by 1158505.3.672.peg.

Genes: 1158505.3.673.peg, UEQ_RS16105, UEQ_RS16755, UEQ_RS16750, 1158505.3.672.peg